A KEGG organism pathway
Organism: Pseudosulfitobacter pseudonitzschiae (Prokaryotes > Bacteria > Alphaproteobacteria > Pseudosulfitobacter)
Projected from a reference pathway through KEGG orthologs, so not all of it need apply to this organism.

[Reactions]
  Catechol => 2-Hydroxymuconate semialdehyde. Catechol + Oxygen <=> 2-Hydroxymuconate semialdehyde (R00816, EC 1.13.11.2). Catalysed by catechol 2,3-dioxygenase: catE (SULPSESMR1_00043).
  4-Methylcatechol => 2-Hydroxy-5-methyl-cis,cis-muconic semialdehyde. 4-Methylcatechol + Oxygen <=> 2-Hydroxy-5-methyl-cis,cis-muconic semialdehyde (R05295, EC 1.13.11.2). Catalysed by catechol 2,3-dioxygenase: catE.
  trans-Cinnamate => cis-3-(3-Carboxyethenyl)-3,5-cyclohexadiene-1,2-diol. trans-Cinnamate + Oxygen + NADH + H+ <=> cis-3-(3-Carboxyethenyl)-3,5-cyclohexadiene-1,2-diol + NAD+ (R06783, EC 1.14.12.19). Catalysed by 3-phenylpropionate/trans-cinnamate dioxygenase ferredoxin reductase component: fdr (SULPSESMR1_03446), thcD (SULPSESMR1_04508).
  trans-3-Hydroxycinnamate => trans-2,3-Dihydroxycinnamate. trans-3-Hydroxycinnamate + Oxygen + NADH + H+ <=> trans-2,3-Dihydroxycinnamate + H2O + NAD+ (R06787, EC 1.14.13.127). Catalysed by 3-(3-hydroxy-phenyl)propionate hydroxylase: otcC (SULPSESMR1_02737).
  2-Hydroxy-5-carboxymethylmuconate semialdehyde => 5-Carboxymethyl-2-hydroxymuconate. 2-Hydroxy-5-carboxymethylmuconate semialdehyde + NAD+ + H2O <=> 5-Carboxymethyl-2-hydroxymuconate + NADH + H+ (R04418, EC 1.2.1.60). Catalysed by 5-carboxymethyl-2-hydroxymuconic-semialdehyde dehydrogenase: amnC (SULPSESMR1_00272).
  5-Carboxymethyl-2-hydroxymuconate <=> 5-Carboxy-2-oxohept-3-enedioate (R04379, EC 5.3.3.10). Catalysed by 5-carboxymethyl-2-hydroxymuconate isomerase: hpcD (SULPSESMR1_00273).
  2-Oxo-2,3-dihydrofuran-5-acetate => 3-Oxoadipate. 2-Oxo-2,3-dihydrofuran-5-acetate + H2O <=> 3-Oxoadipate (R02991, EC 3.1.1.24). Catalysed by 3-oxoadipate enol-lactonase: catD (SULPSESMR1_02315).
  2-Hydroxycyclohexane-1-carbonyl-CoA => 2-Oxocyclohexane-1-carbonyl-CoA. 2-Hydroxycyclohexane-1-carbonyl-CoA + NAD+ <=> 2-Oxocyclohexane-1-carbonyl-CoA + NADH + H+ (R05582, EC 1.1.1.-). Catalysed by 2-hydroxycyclohexanecarboxyl-CoA dehydrogenase: fabG (SULPSESMR1_04127).
  3,4-Dihydroxybenzoate => 3-Carboxy-cis,cis-muconate. 3,4-Dihydroxybenzoate + Oxygen <=> 3-Carboxy-cis,cis-muconate (R01631, EC 1.13.11.3). Catalysed by protocatechuate 3,4-dioxygenase, alpha subunit: pcaG (SULPSESMR1_03387); protocatechuate 3,4-dioxygenase, beta subunit: pcaH (SULPSESMR1_03388).
  3-Carboxy-cis,cis-muconate => 2-Carboxy-2,5-dihydro-5-oxofuran-2-acetate. 2-Carboxy-2,5-dihydro-5-oxofuran-2-acetate <=> 3-Carboxy-cis,cis-muconate (R03307, EC 5.5.1.2). Catalysed by 3-carboxy-cis,cis-muconate cycloisomerase: pcaB (SULPSESMR1_02316).
  2-Carboxy-2,5-dihydro-5-oxofuran-2-acetate => 2-Oxo-2,3-dihydrofuran-5-acetate. 2-Carboxy-2,5-dihydro-5-oxofuran-2-acetate <=> 2-Oxo-2,3-dihydrofuran-5-acetate + CO2 (R03470, EC 4.1.1.44). Catalysed by 4-carboxymuconolactone decarboxylase: SULPSESMR1_01854, SULPSESMR1_03389.
  4-Hydroxybenzoate => 3,4-Dihydroxybenzoate. 4-Hydroxybenzoate + Oxygen + NADPH + H+ <=> 3,4-Dihydroxybenzoate + NADP+ + H2O (R01298, EC 1.14.13.2). Catalysed by p-hydroxybenzoate 3-monooxygenase: pobA (SULPSESMR1_03390).
  4-Hydroxybenzoate => 4-Hydroxybenzoyl-CoA. ATP + 4-Hydroxybenzoate + CoA <=> AMP + Diphosphate + 4-Hydroxybenzoyl-CoA (R01300, EC 6.2.1.27). Catalysed by 4-hydroxybenzoate-CoA ligase: hbaA (SULPSESMR1_02749).
  2,3-Dihydroxytoluene => 2-Hydroxy-6-keto-2,4-heptadienoate. 2,3-Dihydroxytoluene + Oxygen <=> 2-Hydroxy-6-keto-2,4-heptadienoate (R04089, EC 1.13.11.2). Catalysed by catechol 2,3-dioxygenase: catE.
  Cyclohexanol => Cyclohexanone. Cyclohexanone + NADH + H+ <=> Cyclohexanol + NAD+ (R02229, EC 1.1.1.163). Catalysed by cyclopentanol dehydrogenase: cpnA (SULPSESMR1_04139).
  Cyclohexanone => epsilon-Caprolactone. Cyclohexanone + Oxygen + NADPH + H+ <=> epsilon-Caprolactone + NADP+ + H2O (R02231, EC 1.14.13.22). Catalysed by cyclohexanone monooxygenase: SULPSESMR1_04140.
  epsilon-Caprolactone => 6-Hydroxyhexanoic acid. epsilon-Caprolactone + H2O <=> 6-Hydroxyhexanoic acid (R03751, EC 3.1.1.17, 3.1.1.83). Catalysed by gluconolactonase: gnl (SULPSESMR1_03548); epsilon-lactone hydrolase: mlhB (SULPSESMR1_00054), mlhB (SULPSESMR1_04141).
  3-Vinylcatechol => 2-Hydroxy-6-oxoocta-2,4,7-trienoate. 3-Vinylcatechol + Oxygen <=> 2-Hydroxy-6-oxoocta-2,4,7-trienoate (R05404, EC 1.13.11.2). Catalysed by catechol 2,3-dioxygenase: catE.
  (4R,7R)-4-Isopropenyl-7-methyl-2-oxo-oxepanone => (3R)-6-Hydroxy-3-isopropenyl-heptanoate. (4R,7R)-4-Isopropenyl-7-methyl-2-oxo-oxepanone + H2O <=> (3R)-6-Hydroxy-3-isopropenyl-heptanoate (R06390, EC 3.1.1.83). Catalysed by epsilon-lactone hydrolase: mlhB.
  3-(3-Hydroxyphenyl)propanoic acid => 3-(2,3-Dihydroxyphenyl)propanoate. 3-(3-Hydroxyphenyl)propanoic acid + Oxygen + NADH + H+ <=> 3-(2,3-Dihydroxyphenyl)propanoate + H2O + NAD+ (R06786, EC 1.14.13.127). Catalysed by 3-(3-hydroxy-phenyl)propionate hydroxylase: otcC.
  Phenylpropanoate => cis-3-(Carboxy-ethyl)-3,5-cyclo-hexadiene-1,2-diol. Phenylpropanoate + Oxygen + NADH + H+ <=> cis-3-(Carboxy-ethyl)-3,5-cyclo-hexadiene-1,2-diol + NAD+ (R06782, EC 1.14.12.19). Catalysed by 3-phenylpropionate/trans-cinnamate dioxygenase ferredoxin reductase component: fdr, thcD.
  1-Hydroxymethylnaphthalene => 1-Naphthaldehyde. 1-Hydroxymethylnaphthalene + NAD+ <=> 1-Naphthaldehyde + NADH + H+ (R06917, EC 1.1.1.1). Catalysed by S-(hydroxymethyl)glutathione dehydrogenase / alcohol dehydrogenase: flhA (SULPSESMR1_00568), flhA (SULPSESMR1_04289); alcohol dehydrogenase, propanol-preferring: adh (SULPSESMR1_04142).
  (2-Naphthyl)methanol => 2-Naphthaldehyde. (2-Naphthyl)methanol + NAD+ <=> 2-Naphthaldehyde + NADH + H+ (R06927, EC 1.1.1.1). Catalysed by S-(hydroxymethyl)glutathione dehydrogenase / alcohol dehydrogenase: flhA; alcohol dehydrogenase, propanol-preferring: adh.

This pathway is Degradation of aromatic compounds - Pseudosulfitobacter pseudonitzschiae.
KEGG pathway spse01220
Class: Pathway map

Microorganisms are known to be capable of degrading diverse chemical substances including man-made chemicals in the environment that are mostly aromatic compounds. This diagram illustrates combination patterns of reaction modules for biodegradation of aromatic compounds, consisting of three main types of ring dihydroxylation modules, followed by meta- or ortho-cleavage modules, together with an optional preprocessing module for converting methyl group to carboxyl group on the aromatic ring.
